workspaceWorkingMsiModel25Aug (franciscozorrilla/Chalmers-iGEM2018): Vitamin B6 metabolism
Organism: an organism or community that the file does not name
11 reactions.

1. HMR_4064, EC 3.1.3.74
   m02040c + m02814c -> m02751c + m02813c

2. HMR_4065, EC 2.7.1.35
   m01371c + m02813c -> m01285c + m02814c

3. HMR_4071, EC 1.1.3.12, 1.4.3.5
   m02041c + m02813c <-> m02630c + m02817c

4. HMR_4067, EC 1.4.3.5
   m02630c + m02818c -> m02041c + m02814c

5. HMR_4069, EC 1.4.3.5
   m02040c + m02630c + m02816c -> m02041c + m02578c + m02814c

6. HMR_4070, EC 1.4.3.5
   m02040c + m02630c + m02815c -> m02041c + m02578c + m02813c

7. HMR_8102, EC 1.2.3.1
   m02040c + m02630c + m02813c -> m01033c + m02041c

8. HMR_4066, EC 2.7.1.35
   m01371c + m02817c -> m01285c + m02818c

9. HMR_8725, EC 3.1.3.74
   m02040c + m02818c -> m02751c + m02817c

10. HMR_4068, EC 2.7.1.35
   m01371c + m02815c -> m01285c + m02816c

11. HMR_8724, EC 3.1.3.74
   m02040c + m02816c -> m02751c + m02815c